seed:Arginine and Ornithine Degradation/Glutamate to Oxoglutarate in Pseudomonas putida KT2440
Subsystem of Pseudomonas putida KT2440 (brsynth/rptools), a genome-scale metabolic model of Pseudomonas putida KT2440. It holds 14 reactions and 18 genes.

- H2O + L-arginine => NH4(+) + L-citrulline in the cytoplasm. R59690FF8 (EC 3.5.3.6), encoded by ARCA_PSEPK.
- CO2 + NH4(+) + ATP <=> 2 H(+) + carbamoyl phosphate + ADP in the cytoplasm. R1D273CBA (EC 2.7.2.2), encoded by Q88P54_PSEPK.
- carbamoyl phosphate + L-ornithine <=> H(+) + L-citrulline + phosphate in the cytoplasm. R70ADAFAA (EC 2.1.3.3), encoded by OTCC_PSEPK or OTC_PSEPK.
- H(+) + NH4(+) + 2-oxoglutarate + NADPH <=> H2O + NADP(+) + L-glutamate in the cytoplasm. RA9996BE5 (EC 1.4.1.13, 1.4.1.3, 1.4.1.4), encoded by Q88Q23_PSEPK.
- 1-pyrroline-5-carboxylate + 2 H2O + NAD(+) => H(+) + NADH + L-glutamate in the cytoplasm. R65B6F499 (EC 1.2.1.88, 1.5.1.12), encoded by Q88D80_PSEPK.
- H(+) + L-arginine => CO2 + agmatine in the cytoplasm. R99B31807 (EC 4.1.1.19), encoded by SPEA_PSEPK.
- H2O + agmatine => urea + putrescine in the cytoplasm. R4938DB0B (EC 3.5.3.11), encoded by Q88KU3_PSEPK.
- H(+) + L-ornithine => putrescine + CO2 in the cytoplasm. RA760988D (EC 4.1.1.17), encoded by Q88PI6_PSEPK.
- L-ornithine => L-proline + NH4(+) in the cytoplasm. RDA15934D (EC 4.3.1.12), encoded by Q88EM3_PSEPK or Q88H32_PSEPK or Q88I12_PSEPK.
- L-arginine + succinyl-CoA => H(+) + CoA + N(2)-(3-carboxylatopropionyl)-L-arginine(1-) in the cytoplasm. RDD32633E (EC 2.3.1.109), encoded by Q88EI2_PSEPK and Q88EI3_PSEPK.
- 2 H(+) + N(2)-(3-carboxylatopropionyl)-L-arginine(1-) + 2 H2O => N(2)-succinyl-L-ornithinate(1-) + CO2 + 2 NH4(+) in the cytoplasm. R1D836B93 (EC 3.5.3.23), encoded by ASTB_PSEPK.
- N(2)-succinyl-L-ornithinate(1-) + 2-oxoglutarate => N-succinyl-L-glutamic 5-semialdehyde(2-) + L-glutamate in the cytoplasm. RB84E9B93 (EC 2.6.1.81), encoded by ARGD_PSEPK.
- N-succinyl-L-glutamic 5-semialdehyde(2-) + H2O + NAD(+) => 2 H(+) + NADH + N-(3-carboxylatopropanoyl)-L-glutamate(3-) in the cytoplasm. REA71AEC6 (EC 1.2.1.71), encoded by ASTD_PSEPK.
- N-(3-carboxylatopropanoyl)-L-glutamate(3-) + H2O => succinate + L-glutamate in the cytoplasm. R6DF305B9 (EC 3.5.1.96), encoded by ASTE_PSEPK.

Genes: Q88P54_PSEPK, ASTB_PSEPK, Q88KU3_PSEPK, ARCA_PSEPK, Q88D80_PSEPK, ASTE_PSEPK, OTCC_PSEPK, OTC_PSEPK, SPEA_PSEPK, Q88PI6_PSEPK, Q88Q23_PSEPK, ARGD_PSEPK, Q88EM3_PSEPK, Q88H32_PSEPK, Q88I12_PSEPK, Q88EI2_PSEPK, Q88EI3_PSEPK, ASTD_PSEPK